AGORA2 Lachnospiraceae bacterium 1 4 56FAA: Inositol phosphate metabolism
Organism: Lachnospiraceae bacterium 1 4 56FAA
4 reactions and 3 genes.
Reactions are grouped by the subsystem they have in other AGORA2 strains.

reaction | equation | compartment | EC | gene rule | PMID
Myo-Inositol 1-Phosphatase | H2O + 1D-myo-inositol 1-phosphate(2-) => myo-inositol + phosphate | cytoplasm | 3.1.3.25 | HMPREF0988_RS13730 | -
inositol 2 dehydrogenase | myo-inositol + NAD+ => 2-Inosose + H+ + NADH | cytoplasm | 1.1.1.18 | HMPREF0988_RS05845 or HMPREF0988_RS05840 | -
Myo-Inositol 3-Phosphatase | H2O + 1D-myo-inositol 3-phosphate(2-) => myo-inositol + phosphate | cytoplasm | 3.1.3.25 | HMPREF0988_RS13730 | -
Myo-Inositol 4-Phosphatase | H2O + 1D-myo-inositol 4-phosphate(2-) => myo-inositol + phosphate | cytoplasm | 3.1.3.25 | HMPREF0988_RS13730 | -